EMBL GEMs Bifidobacterium dentium JCM 1195 DSM 20436: Xylan Metabolism
Organism: Bifidobacterium dentium JCM 1195 DSM 20436
4 reactions and 2 genes.
The model file names no subsystems; reactions are grouped by the subsystem or pathway that their identifiers have in BiGG, VMH, KEGG or MetaCyc, so a group may be only a fragment of its pathway.

reaction | equation | compartment | EC | gene rule | PMID
Alpha-glucuronidase, de-branching xylan | H2O + Xylan (4 backbone units, 1 glcur side chain) ⇌ D-Glucuronate + Xylotetraose | cytosol | - | - | -
Exo-xylosidase | 3 H2O + Xylotetraose ⇌ 4 D-Xylose | cytosol | - | BBDE_RS08045 or BBDE_RS07975 | -
Exo-xylosidase | 2 H2O + Xylotriose ⇌ 3 D-Xylose | cytosol | - | BBDE_RS08045 or BBDE_RS07975 | -
Exo-xylosidase | H2O + Xylobiose ⇌ 2 D-Xylose | cytosol | - | BBDE_RS08045 or BBDE_RS07975 | -